One subsystem of GCF_964251365.1 (pascalaldo/bigg_models_data), a genome-scale metabolic model of an organism or community that the file does not name: 3 reactions and 3 genes.
The model file names no subsystems; reactions are grouped by the subsystem or pathway that their identifiers have in BiGG, VMH, KEGG or MetaCyc, so a group may be only a fragment of its pathway.

1. D-alanine transaminase, EC 2.6.1.21
   2-Oxoglutarate + D-Alanine <=> D-Glutamate + Pyruvate  (cytosol)
   Genes: CLOINNGCF_964251365_04500 or CLOINNGCF_964251365_04580
   Rhea 15869, 15870; KEGG R01148; MetaNetX MNXR95696

2. OIVD2E
   (S)-3-Methyl-2-oxopentanoate + CoA + 4 H+ + NAD+ => CO2 + 2-methylbutanoyl-CoA + NADH  (cytosol)

3. SR5
   Glycine betaine + Phosphate + Reduced thioredoxin + H+ => Acetyl phosphate + H2O + Trimethylamine + Oxidized thioredoxin  (cytosol)
   Genes: CLOINNGCF_964251365_03025

Subsystem: Stickland Reaction